Nitrogen metabolism in Escherichia coli (genome 562.13772)
Subsystem of BiGGr 562_13772, a genome-scale metabolic model of Escherichia coli (genome 562.13772). It holds 14 reactions and 12 genes.
The model file names no subsystems; reactions are grouped by the subsystem or pathway that their identifiers have in BiGG, VMH, KEGG or MetaCyc, so a group may be only a fragment of its pathway.

- CO2 + H2O ⇌ hydron + hydrogencarbonate in the cytosol. HCO3 equilibration reaction, encoded by CBFPGKDP_04752 or CBFPGKDP_00171.
- cyanate + 3 hydron + hydrogencarbonate → 2 CO2 + ammonium in the cytosol. Cyanate aminohydrolase (EC 4.2.1.104), encoded by CBFPGKDP_00172.
- H2O + 2 hydron + (-)-ureidoglycolate → CO2 + glyoxylate + 2 ammonium in the cytosol. Ureidoglycolate hydrolase (EC 3.5.1.116, 3.5.3.19), encoded by CBFPGKDP_00327.
- ATP(4-) + CO2 + ammonium ⇌ ADP(3-) + carbamoyl phosphate(2-) + 2 hydron in the cytosol. Carbamate kinase (EC 2.7.2.2), encoded by CBFPGKDP_00344.
- hydron + NADH(2-) + 2 nitric oxide → H2O + dinitrogen oxide + NAD(1-) in the cytosol. NADH:flavorubredoxin oxidoreductase (EC 1.7.1.14), encoded by CBFPGKDP_02670 and CBFPGKDP_02669.
- allantoate + H2O + 2 hydron → CO2 + ammonium + (S)-2-ureidoglycine zwitterion in the cytosol. Allantoate amidinohydrolase, encoded by CBFPGKDP_00339.
- H2O + (S)-2-ureidoglycine zwitterion → ammonium + (-)-ureidoglycolate in the cytosol. ureidoglycine aminohydrolase, encoded by CBFPGKDP_00338.
- 1-(5-hydroxy-2-oxo-2,3-dihydroimidazol-4-yl)urea + H2O → allantoate + hydron in the cytosol. allantoinase (EC 3.5.2.5), encoded by CBFPGKDP_00335.
- NADPH(4-) + 2 nitric oxide + 2 dioxygen → hydron + NADP(3-) + 2 nitrate in the cytosol. nitric oxide dioxygenase (EC 1.14.12.17), encoded by CBFPGKDP_02531.
- NADH(2-) + 2 nitric oxide + 2 dioxygen → hydron + NAD(1-) + 2 nitrate in the cytosol. nitric oxide dioxygenase (EC 1.14.12.17), encoded by CBFPGKDP_02531.
- dopaminium(1+) + H2O + dioxygen → 3,4-dihydroxyphenylacetaldehyde + hydrogen peroxide + ammonium in the periplasm. 4-(2-Aminoethyl)-1,2-benzenediol:oxygen oxidoreductase(deaminating)(flavin-containing) (EC 1.4.3.21, 1.4.3.4, 1.4.9.2), encoded by CBFPGKDP_01275.
- H2O + dioxygen + tyraminium → (4-hydroxyphenyl)acetaldehyde + hydrogen peroxide + ammonium in the periplasm. Tyramine:oxygen oxidoreductase(deaminating)(flavin-containing) (periplasm) (EC 1.4.3.21, 1.4.3.22, 1.4.3.4), encoded by CBFPGKDP_01275.
- H2O + dioxygen + 2-phenylethanaminium → hydrogen peroxide + ammonium + phenylacetaldehyde in the periplasm. Phenethylamine oxidase (EC 1.4.3.21, 1.4.3.22, 1.4.3.4), encoded by CBFPGKDP_01275.
- oxalurate + phosphate → carbamoyl phosphate(2-) + oxamate in the cytosol. oxamate transcarbamoylase (EC 2.1.3.5), no gene assigned.

Genes: CBFPGKDP_04752, CBFPGKDP_00171, CBFPGKDP_00335, CBFPGKDP_00172, CBFPGKDP_00327, CBFPGKDP_00344, CBFPGKDP_02531, CBFPGKDP_02670, CBFPGKDP_02669, CBFPGKDP_01275, CBFPGKDP_00339, CBFPGKDP_00338